De Novo Triacylglycerol Biosynthesis TG(8:0/8:0/14:0) (SMP0108515, PW109557)

Organism: Bos taurus
Category: Metabolic
Propagated by homology from PW027692

Summary:
A triglyceride (TG, triacylglycerol, TAG, or triacylglyceride) is an ester derived from glycerol and three fatty acids. Triglycerides are the main constituents of body fat in humans and other animals, as well as vegetable fat. They are also present in the blood to enable the bidirectional transference of adipose fat and blood glucose from the liver, and are a major component of human skin oils (Wikipedia). De novo biosynthesis of triglycerides is also known as the phosphatidic acid pathway, and it is mainly associated with the liver and adipose tissue. All membrane-localized enzymes are coloured dark green in the image. First, dihydroxyacetone phosphate (or glycerone phosphate) from glycolysis is used by the cytosolic enzyme glycerol-3-phosphate dehydrogenase [NAD(+)] to synthesize sn-glycerol 3-phosphate. Second, the mitochondrial outer membrane enzyme glycerol-3-phosphate acyltransferase esterifies an acyl-group to the sn-1 position of sn-glycerol 3-phosphate to form 1-acyl-sn-glycerol 3-phosphate (lysophosphatidic acid or LPA). The next three steps are localized to the endoplasmic reticulum membrane. The enzyme 1-acyl-sn-glycerol-3-phosphate acyltransferase converts LPA into phosphatidic acid (1,2-diacyl-sn-glycerol 3-phosphate) by esterifying an acyl-group to the sn-2 position of the glycerol backbone. Next, magnesium-dependent phosphatidate phosphatase catalyzes the conversion of phosphatidic acid into diacylglycerol. Last, the enzyme diacylglycerol O-acyltransferase synthesizes triacylglycerol from diacylglycerol and a fatty acyl-CoA.

Proteins:
Glycerol-3-phosphate dehydrogenase [NAD(+)], cytoplasmic (GPD1, Q5EA88); Dihydroxyacetone phosphate acyltransferase (GNPAT, A4IF87); Lipin 1 (LPIN1, E1BPE8); Diacylglycerol O-acyltransferase 1 (DGAT1, Q8MK44); 1-acyl-sn-glycerol-3-phosphate acyltransferase alpha (AGPAT1, Q95JH2)

Metabolites:
Coenzyme A; DG(8:0/8:0/0:0); Dihydroxyacetone phosphate; Glycerol 3-phosphate; Hydrogen Ion; LPA(8:0/0:0); NAD; NADH; Octanoyl-CoA; PA(8:0/8:0); Phosphate; TG(8:0/8:0/14:0); Tetradecanoyl-CoA; Water

Steps:
1. NADH + Dihydroxyacetone phosphate + Hydrogen Ion => NAD + Glycerol 3-phosphate; catalysed by Glycerol-3-phosphate dehydrogenase [NAD(+)], cytoplasmic (GPD1)
2. Octanoyl-CoA + Glycerol 3-phosphate => Coenzyme A + LPA(8:0/0:0); catalysed by Dihydroxyacetone phosphate acyltransferase (GNPAT)
3. Transport: LPA(8:0/0:0) [Mitochondrial Outer Membrane] => LPA(8:0/0:0) [Endoplasmic Reticulum Membrane]
4. LPA(8:0/0:0) + Octanoyl-CoA => Coenzyme A + PA(8:0/8:0); catalysed by 1-acyl-sn-glycerol-3-phosphate acyltransferase alpha (AGPAT1)
5. PA(8:0/8:0) + Water => DG(8:0/8:0/0:0) + Phosphate; catalysed by Lipin 1 (LPIN1)
6. DG(8:0/8:0/0:0) + Tetradecanoyl-CoA => Coenzyme A + TG(8:0/8:0/14:0); catalysed by Diacylglycerol O-acyltransferase 1 (DGAT1)

Linked pathways:
Glycolysis via Dihydroxyacetone phosphate

References:
PMID 8944226